One subsystem of Model Exported from COBRA Toolbox (arendma/COMMIT), a genome-scale metabolic model of Chlamydomonas reinhardtii: 132 reactions and 70 genes.

reaction | equation | compartment | EC | gene rule | PMID
1-Aminocyclopropane-1-carboxylate transport, chloroplast | 1-Aminocyclopropane-1-carboxylate [cytosol] <=> 1-Aminocyclopropane-1-carboxylate [chloroplast] | several | - | - | -
2,3-Dihydroxy-3-methylbutanoate transport, chloroplast | (R)-2,3-Dihydroxy-3-methylbutanoate [cytosol] <=> (R)-2,3-Dihydroxy-3-methylbutanoate [chloroplast] | several | - | - | -
2,3-Dihydroxy-3-methylpentanoate transport, chloroplast | (R)-2,3-Dihydroxy-3-methylpentanoate [cytosol] <=> (R)-2,3-Dihydroxy-3-methylpentanoate [chloroplast] | several | - | - | -
2-Phosphoglycolate transport via passive diffusion, chloroplast | 2-Phosphoglycolate [chloroplast] <=> 2-Phosphoglycolate [cytosol] | several | - | - | -
glycerate transport, chloroplast | D-Glycerate 2-phosphate [cytosol] <=> D-Glycerate 2-phosphate [chloroplast] | several | - | - | -
3-Carboxy-3-hydroxy-4-methylpentanoate transport, chloroplast | 3-Carboxy-3-hydroxy-4-methylpentanoate [cytosol] <=> 3-Carboxy-3-hydroxy-4-methylpentanoate [chloroplast] | several | - | - | -
3-Methyl-2-oxobutanoate transport, chloroplast | 3-Methyl-2-oxobutanoate [cytosol] <=> 3-Methyl-2-oxobutanoate [chloroplast] | several | - | - | -
3-Phospho-D-glycerate transport via triose phosphate translocator (from chloroplast) | 3-Phospho-D-glycerate [cytosol] + Phosphate [chloroplast] <=> 3-Phospho-D-glycerate [chloroplast] + Phosphate [cytosol] | several | - | Cre14.g622700.t1.2 or Cre15.g643385.t1.1 or Cre02.g106200.t1.2 or Cre08.g363600.t1.2 or Cre09.g415900.t1.2 | -
4-aminobutanoate transport via diffusion, chloroplast | 4-Aminobutanoate [cytosol] <=> 4-Aminobutanoate [chloroplast] | several | - | - | -
5-Methylthioadenosine transport via diffusion, chloroplast | 5-Methylthioadenosine [cytosol] <=> 5-Methylthioadenosine [chloroplast] | several | - | - | -
6-phospho-D-glucono-1,5-lactone transport via diffusion, chloroplast | 6-phospho-D-glucono-1,5-lactone [cytosol] <=> 6-phospho-D-glucono-1,5-lactone [chloroplast] | several | - | - | -
Acetyl-CoA:CoA antiporter, chloroplast | Acetyl-CoA [cytosol] + Coenzyme A [chloroplast] <=> Acetyl-CoA [chloroplast] + Coenzyme A [cytosol] | several | - | Cre07.g339554.t1.2 | -
acetate transport, chloroplast | Acetate [cytosol] <=> Acetate [chloroplast] | several | - | - | -
AIR transport, chloroplast | 5-amino-1-(5-phospho-D-ribosyl)imidazole [cytosol] <=> 5-amino-1-(5-phospho-D-ribosyl)imidazole [chloroplast] + H+ [chloroplast] | several | - | - | -
2-oxoglutarate transport to chloroplast by sodium-ion symport | 2-Oxoglutarate [cytosol] + Sodium [cytosol] <=> 2-Oxoglutarate [chloroplast] + Sodium [chloroplast] | several | - | - | -
aKG/malate antiport | 2-Oxoglutarate [cytosol] + L-Malate [chloroplast] <=> 2-Oxoglutarate [chloroplast] + L-Malate [cytosol] | several | - | Cre17.g713350.t1.2 | -
L-malate transport to chloroplast by sodium-ion symport | L-Malate [cytosol] + Sodium [cytosol] <=> L-Malate [chloroplast] + Sodium [chloroplast] | several | - | - | -
malate/oxaloacetate shuttle, chloroplast | L-Malate [chloroplast] + Oxaloacetate [cytosol] => L-Malate [cytosol] + Oxaloacetate [chloroplast] | several | - | - | -
malate/glutamate antiport | L-Glutamate [chloroplast] + L-Malate [cytosol] => L-Glutamate [cytosol] + L-Malate [chloroplast] | several | - | Cre17.g713200.t1.1 or Cre17.g713350.t1.2 or Cre06.g260450.t1.2 | -
beta-alanine transport, chloroplast | beta-Alanine [cytosol] <=> beta-Alanine [chloroplast] | several | - | - | -
S-Adenosylmethioninamine transport via diffusion, chloroplast | S-Adenosylmethioninamine [cytosol] <=> S-Adenosylmethioninamine [chloroplast] | several | - | - | -
AMP transport, chloroplast | AMP [cytosol] <=> AMP [chloroplast] | several | - | - | -
Aspartate:Na+ symporter, chloroplast | L-Aspartate [cytosol] + Sodium [cytosol] <=> L-Aspartate [chloroplast] + Sodium [chloroplast] | several | - | Cre10.g456400.t1.1 or Cre10.g456400.t2.1 | -
Amino acid transporter (asp-L), chloroplast | L-Aspartate [cytosol] + H+ [cytosol] <=> L-Aspartate [chloroplast] + H+ [chloroplast] | several | - | Cre06.g264450.t1.2 | -
aspartate semialdehyde transport, chloroplast | L-Aspartate 4-semialdehyde [cytosol] <=> L-Aspartate 4-semialdehyde [chloroplast] | several | - | - | -
CMP transport via diffusion, chloroplast | CMP [cytosol] <=> CMP [chloroplast] | several | - | - | -
CoA transporter, chloroplast | Coenzyme A [cytosol] <=> Coenzyme A [chloroplast] | several | - | - | -
CTP transport via diffusion, chloroplast | CTP [cytosol] <=> CTP [chloroplast] | several | - | - | -
cysteine transport, chloroplast | L-Cysteine [cytosol] <=> L-Cysteine [chloroplast] | several | - | - | -
Dihydroxyacetone phosphate transport via triose-phosphate translocator (from chloroplast) | Dihydroxyacetone phosphate [cytosol] + Phosphate [chloroplast] <=> Dihydroxyacetone phosphate [chloroplast] + Phosphate [cytosol] | several | - | Cre14.g622700.t1.2 or Cre15.g643385.t1.1 or Cre02.g106200.t1.2 or Cre08.g363600.t1.2 or Cre09.g415900.t1.2 | -
dimethylallyl-diphosphate transport | Dimethylallyl diphosphate [chloroplast] <=> Dimethylallyl diphosphate [cytosol] | several | - | - | -
ethanol transport to chloroplast (diffusion) | Ethanol [cytosol] <=> Ethanol [chloroplast] | several | - | - | -
fatty acid transport (16:0) | Hexadecanoate (n-C16:0) [chloroplast] <=> Hexadecanoate (n-C16:0) [cytosol] | several | - | - | -
fatty acid transport (16:1(9Z)) | Hexadecenoate (16:1(9Z)) [chloroplast] <=> Hexadecenoate (16:1(9Z)) [cytosol] | several | - | - | -
fatty acid transport (18:0) | octadecanoate (n-C18:0) [chloroplast] <=> octadecanoate (n-C18:0) [cytosol] | several | - | - | -
fatty acid transport (18:1(11Z)) | octadecenoate (18:1(11Z)) [chloroplast] <=> octadecenoate (18:1(11Z)) [cytosol] | several | - | - | -
fatty acid transport (18:1(9Z)) | octadecenoate (18:1(9Z)) [chloroplast] <=> octadecenoate (18:1(9Z)) [cytosol] | several | - | - | -
FADH2 transport, chloroplast | Flavin adenine dinucleotide reduced [cytosol] <=> Flavin adenine dinucleotide reduced [chloroplast] | several | - | - | -
FAD transport by free diffusion, chloroplast | Flavin adenine dinucleotide oxidized [cytosol] <=> Flavin adenine dinucleotide oxidized [chloroplast] | several | - | - | -
farnesyl pyrophosphate transport | trans,trans-Farnesyl diphosphate [chloroplast] <=> trans,trans-Farnesyl diphosphate [cytosol] | several | - | - | -
Glucose 1-phosphate:pi antiporter, chloroplast | D-Glucose 1-phosphate [cytosol] + Phosphate [chloroplast] <=> D-Glucose 1-phosphate [chloroplast] + Phosphate [cytosol] | several | - | Cre14.g622700.t1.2 or Cre15.g643385.t1.1 or Cre02.g106200.t1.2 or Cre08.g363600.t1.2 or Cre09.g415900.t1.2 | -
Glyceraldehyde 3-phosphate transport via triose-phosphate translocator (from chloroplast) | D-glyceraldehyde 3-phosphate [cytosol] + Phosphate [chloroplast] <=> D-glyceraldehyde 3-phosphate [chloroplast] + Phosphate [cytosol] | several | - | Cre14.g622700.t1.2 or Cre15.g643385.t1.1 or Cre02.g106200.t1.2 or Cre08.g363600.t1.2 or Cre09.g415900.t1.2 | -
alpha-glucose 6-phosphate:pi antiporter, chloroplast | alpha-D-glucose 6 phosphate [cytosol] + Phosphate [chloroplast] <=> alpha-D-glucose 6 phosphate [chloroplast] + Phosphate [cytosol] | several | - | Cre14.g622700.t1.2 or Cre15.g643385.t1.1 or Cre02.g106200.t1.2 or Cre08.g363600.t1.2 or Cre09.g415900.t1.2 | -
beta-glucose 6-phosphate:pi antiporter, chloroplast | beta-D-glucose 6-phosphate [cytosol] + Phosphate [chloroplast] <=> beta-D-glucose 6-phosphate [chloroplast] + Phosphate [cytosol] | several | - | Cre14.g622700.t1.2 or Cre15.g643385.t1.1 or Cre02.g106200.t1.2 or Cre08.g363600.t1.2 or Cre09.g415900.t1.2 | -
Galactose:H+ symporter, chloroplast | D-Galactose [cytosol] + H+ [cytosol] <=> D-Galactose [chloroplast] + H+ [chloroplast] | several | - | Cre03.g206800.t1.1 | -
Vacuolar amino acid transporter (gln-L), chloroplast | L-Glutamine [cytosol] + H+ [cytosol] <=> L-Glutamine [chloroplast] + H+ [chloroplast] | several | - | Cre13.g572200.t1.2 | -
glycolate transport, chloroplast | Glycolate [cytosol] <=> Glycolate [chloroplast] | several | - | - | -
Glycerol:H+ symporter, chloroplast | Glycerol [cytosol] + H+ [cytosol] <=> Glycerol [chloroplast] + H+ [chloroplast] | several | - | Cre14.g617150.t1.1 | -
Neutral amino acid transporter (gly), chloroplast | Glycine [cytosol] + Sodium [cytosol] <=> Glycine [chloroplast] + Sodium [chloroplast] | several | - | Cre02.g112000.t1.1 | -
Amino acid transporter (gly), chloroplast | Glycine [cytosol] + H+ [cytosol] <=> Glycine [chloroplast] + H+ [chloroplast] | several | - | Cre01.g041050.t1.1 or Cre01.g041050.t2.1 or Cre07.g329050.t1.2 | -
geranyl pyrophosphate transport | Geranyl diphosphate [chloroplast] <=> Geranyl diphosphate [cytosol] | several | - | - | -
H2O transport, chloroplast | H2O [chloroplast] => H2O [cytosol] | several | - | Cre12.g549300.t1.2 or Cre17.g711250.t1.2 | -
hydrogen transport, chloroplast | H2 [cytosol] <=> H2 [chloroplast] | several | - | - | -
homocysteine transport, chloropalst | L-Homocysteine [cytosol] <=> L-Homocysteine [chloroplast] | several | - | - | -
homogentisate transport | Homogentisate [cytosol] <=> Homogentisate [chloroplast] | several | - | - | -
Amino acid transporter (his-L), chloroplast | H+ [cytosol] + L-Histidine [cytosol] <=> H+ [chloroplast] + L-Histidine [chloroplast] | several | - | Cre01.g041050.t1.1 or Cre01.g041050.t2.1 or Cre07.g329050.t1.2 | -
Vacuolar amino acid transporter (ile-L), chloroplast | H+ [cytosol] + L-Isoleucine [cytosol] <=> H+ [chloroplast] + L-Isoleucine [chloroplast] | several | - | Cre13.g572200.t1.2 | -
IMP transport, chloroplast | IMP [cytosol] <=> IMP [chloroplast] | several | - | - | -
isopentenyl-diphosphate transport | Isopentenyl diphosphate [chloroplast] <=> Isopentenyl diphosphate [cytosol] | several | - | - | -
Vacuolar amino acid transporter (leu-L), chloroplast | H+ [cytosol] + L-Leucine [cytosol] <=> H+ [chloroplast] + L-Leucine [chloroplast] | several | - | Cre13.g572200.t1.2 | -
linoleic acid transport, chloroplast | linoleic acid (all cis C18:2) n-6 [cytosol] <=> linoleic acid (all cis C18:2) n-6 [chloroplast] | several | - | - | -
mannose transport, chloroplast | D-Mannose [cytosol] <=> D-Mannose [chloroplast] | several | - | - | -
5,10-Methenyltetrahydrofolate uptake carrier, chloroplast | H+ [cytosol] + 5,10-Methenyltetrahydrofolate [cytosol] <=> H+ [chloroplast] + 5,10-Methenyltetrahydrofolate [chloroplast] | several | - | Cre06.g311000.t1.1 or Cre14.g615900.t1.1 | -
Divalent cation (Mg2+) transport system, chloroplast | Magnesium [cytosol] <=> Magnesium [chloroplast] | several | - | Cre13.g564650.t1.1 | -
Na+/H+ antiporter, chloroplast | H+ [chloroplast] + Sodium [cytosol] <=> H+ [cytosol] + Sodium [chloroplast] | several | - | Cre16.g671250.t1.2 or Cre09.g395288.t1.1 | -
Voltage-sensitive Na+ channel, chloroplast | Sodium [cytosol] <=> Sodium [chloroplast] | several | - | Cre16.g665100.t1.1 | -
nadh transport, chloroplast | Nicotinamide adenine dinucleotide - reduced [cytosol] <=> Nicotinamide adenine dinucleotide - reduced [chloroplast] | several | - | - | -
NADP transport  by free diffusion, chloroplast | Nicotinamide adenine dinucleotide phosphate [cytosol] <=> Nicotinamide adenine dinucleotide phosphate [chloroplast] | several | - | - | -
ammonia transport, chloroplast | H+ [cytosol] + Ammonium [cytosol] <=> H+ [chloroplast] + Ammonium [chloroplast] | several | - | Cre13.g569850.t1.2 or Cre02.g111050.t1.1 or Cre03.g159254.t1.2 or Cre03.g159254.t2.1 or Cre07.g355650.t1.1 or Cre09.g400750.t1.2 or Cre14.g629920.t1.1 or Cre06.g293051.t1.1 or Cre12.g531000.t1.2 or Cre12.g531000.t2.1 | -
nitrite transport, chloroplast | Nitrite [cytosol] <=> Nitrite [chloroplast] | several | - | Cre02.g110800.t1.1 or Cre09.g396000.t1.2 or Cre09.g410800.t1.2 | -
O2 transport (diffusion), chloroplast | O2 [cytosol] <=> O2 [chloroplast] | several | - | - | -
PAPS:PAP antiporter, chloroplast | Adenosine 3',5'-bisphosphate [cytosol] + 3'-Phosphoadenylyl sulfate [chloroplast] <=> Adenosine 3',5'-bisphosphate [chloroplast] + 3'-Phosphoadenylyl sulfate [cytosol] | several | - | Cre06.g260100.t1.2 | -
protoheme transport (chloroplast) | Protoheme [chloroplast] <=> Protoheme [cytosol] | several | - | - | -
phenylalanine transport, chloroplast | L-Phenylalanine [cytosol] <=> L-Phenylalanine [chloroplast] | several | - | - | -
palmitoyl-CoA transport (chloroplast) | Palmitoyl-CoA (n-C16:0CoA) [cytosol] <=> Palmitoyl-CoA (n-C16:0CoA) [chloroplast] | several | - | - | -
propanoate transport, chloroplast | Propionate (n-C3:0) [cytosol] <=> Propionate (n-C3:0) [chloroplast] | several | - | - | -
propanoyl-CoA transport, chloroplast | Propanoyl-CoA [cytosol] <=> Propanoyl-CoA [chloroplast] | several | - | - | -
prephenate transport, chloroplast | Prephenate [cytosol] <=> Prephenate [chloroplast] | several | - | - | -
putrecine:proton antiporter (reversible), chloroplast | H+ [chloroplast] + Putrescine [cytosol] <=> H+ [cytosol] + Putrescine [chloroplast] | several | - | Cre02.g095076.t1.1 | -
pyruvate transport by free diffusion, chloroplast | Pyruvate [cytosol] <=> Pyruvate [chloroplast] | several | - | - | -
Ribose 5-phosphate exchange, chloroplast | alpha-D-Ribose 5-phosphate [cytosol] <=> alpha-D-Ribose 5-phosphate [chloroplast] | several | - | - | -
riboflavin transport, chloroplast | Riboflavin [cytosol] <=> Riboflavin [chloroplast] | several | - | - | -
Neutral amino acid transporter (ser-L), chloroplast | Sodium [cytosol] + L-Serine [cytosol] <=> Sodium [chloroplast] + L-Serine [chloroplast] | several | - | Cre02.g112000.t1.1 | -
Amino acid transporter (ser-L), chloroplast | H+ [cytosol] + L-Serine [cytosol] <=> H+ [chloroplast] + L-Serine [chloroplast] | several | - | Cre01.g041050.t1.1 or Cre01.g041050.t2.1 or Cre07.g329050.t1.2 | -
sulfite tranport, chloroplast | HSO3- [cytosol] <=> HSO3- [chloroplast] | several | - | - | -
sulfolipid transport (18:1(11Z)/16:0) | Sulfoquinovosyldiacylglycerol (1-(11Z)-octadecenoyl,2-hexadecanoyl, 18:1(11Z)/16:0) [chloroplast] <=> Sulfoquinovosyldiacylglycerol (1-(11Z)-octadecenoyl,2-hexadecanoyl, 18:1(11Z)/16:0) [cytosol] | several | - | - | -
sulfolipid transport (18:1(9Z)/16:0) | Sulfoquinovosyldiacylglycerol (1-(9Z)-octadecenoyl,2-hexadecanoyl, 18:1(9Z)/16:0) [chloroplast] <=> Sulfoquinovosyldiacylglycerol (1-(9Z)-octadecenoyl,2-hexadecanoyl, 18:1(9Z)/16:0) [cytosol] | several | - | - | -
succinate-fumarate antiport, chloroplast | Fumarate [chloroplast] + Succinate [cytosol] <=> Fumarate [cytosol] + Succinate [chloroplast] | several | - | - | -
Neutral amino acid transporter (thr-L), chloroplast | Sodium [cytosol] + L-Threonine [cytosol] <=> Sodium [chloroplast] + L-Threonine [chloroplast] | several | - | Cre02.g112000.t1.1 | -
Amino acid transporter (thr-L), chloroplast | H+ [cytosol] + L-Threonine [cytosol] <=> H+ [chloroplast] + L-Threonine [chloroplast] | several | - | Cre01.g041050.t1.1 or Cre01.g041050.t2.1 or Cre07.g329050.t1.2 | -
Tryptophan permease, chloroplast | H+ [cytosol] + L-Tryptophan [cytosol] <=> H+ [chloroplast] + L-Tryptophan [chloroplast] | several | - | Cre13.g572200.t1.2 | -
Tyrosine permease, chloroplast | H+ [cytosol] + L-Tyrosine [cytosol] <=> H+ [chloroplast] + L-Tyrosine [chloroplast] | several | - | Cre13.g572200.t1.2 | -
UDP-glucose antiporter, chloroplast | UDP [chloroplast] + UDP-glucose [cytosol] <=> UDP [cytosol] + UDP-glucose [chloroplast] | several | - | Cre01.g032050.t1.2 | -
UDP transport via diffusion, chloroplast | UDP [cytosol] <=> UDP [chloroplast] | several | - | - | -
Amino acid transporter (val-L), chloroplast | H+ [cytosol] + L-Valine [cytosol] <=> H+ [chloroplast] + L-Valine [chloroplast] | several | - | Cre01.g041050.t1.1 or Cre01.g041050.t2.1 or Cre07.g329050.t1.2 | -
reduced glutathione transport via diffusion, chloroplast | Reduced glutathione [chloroplast] <=> Reduced glutathione [cytosol] | several | - | - | -
Ascorbate transport, chloroplast | Ascorbate [cytosol] <=> Ascorbate [chloroplast] | several | - | - | -
biotin transport, chloroplast | Biotin [cytosol] <=> Biotin [chloroplast] | several | - | - | -
5'-Deoxyadenosine transport, mitochondria | 5'-Deoxyadenosine [cytosol] <=> 5'-Deoxyadenosine [mitochondria] | several | - | - | -
5'-Deoxyadenosine transport, chloroplast | 5'-Deoxyadenosine [cytosol] <=> 5'-Deoxyadenosine [chloroplast] | several | - | - | -
Amino acid transporter (met), chloroplast | H+ [cytosol] + L-Methionine [cytosol] <=> H+ [chloroplast] + L-Methionine [chloroplast] | several | - | Cre01.g041050.t1.1 or Cre01.g041050.t2.1 or Cre07.g329050.t1.2 | -
Thiamine diphosphate transport, chloroplast | Thiamine diphosphate [cytosol] <=> Thiamine diphosphate [chloroplast] | several | - | - | -
hydrogen peroxide transport via diffusion, chloroplast | Hydrogen peroxide [cytosol] <=> Hydrogen peroxide [chloroplast] | several | - | - | -
GTP transport via diffusion, chloroplast | GTP [cytosol] <=> GTP [chloroplast] | several | - | - | -
sulfate transport, chloroplast | Sulfate [cytosol] <=> Sulfate [chloroplast] | several | - | Cre06.g257000.t1.2 and Cre07.g348600.t1.1 | -
(2R,3Z)-phycocyanobilin transport, chloroplast | (2R,3Z)-phycocyanobilin [cytosol] <=> (2R,3Z)-phycocyanobilin [chloroplast] | several | - | - | -
Carbon monoxide transport, chloroplast | Carbon monoxide [cytosol] <=> Carbon monoxide [chloroplast] | several | - | - | -
Gamma-aminobutyric acid permease, chloroplast | 4-Aminobutanoate [cytosol] + H+ [cytosol] => 4-Aminobutanoate [chloroplast] + H+ [chloroplast] | several | - | Cre04.g226150.t1.1 | -
efflux pump for O-acetylserine, chloroplast | O-Acetyl-L-serine [chloroplast] => O-Acetyl-L-serine [cytosol] | several | - | Cre12.g507950.t1.1 | -
ADP/ATP transporter, chloroplast | ADP [cytosol] + ATP [chloroplast] + 3 H+ [cytosol] => ADP [chloroplast] + ATP [cytosol] + 3 H+ [chloroplast] | several | - | Cre17.g697950.t1.1 or Cre08.g358526.t1.1 | -
CO2 chloroplast transport | CO2 [cytosol] => CO2 [chloroplast] | several | - | - | -
Fructose-6-phosphate transport via hexose-phosphate translocator, chloroplast | beta-D-Fructose 6-phosphate [chloroplast] + Phosphate [cytosol] => beta-D-Fructose 6-phosphate [cytosol] + Phosphate [chloroplast] | several | - | - | -
beta-fructose 6-phosphate transport, chloroplast | beta-D-Fructose 6-phosphate [chloroplast] => beta-D-Fructose 6-phosphate [cytosol] | several | - | - | -
ferrous iron transport, chloroplast | Fe2+ [cytosol] => Fe2+ [chloroplast] | several | - | (Cre07.g355150.t1.1 and Cre07.g355100.t1.2) or (Cre01.g066187.t1.1 and Cre12.g530350.t1.1) or Cre13.g573950.t1.1 | -
ferric iron transport (ABC-type), chloroplast | ATP [cytosol] + Fe3+ [cytosol] + H2O [cytosol] => ADP [cytosol] + Fe3+ [chloroplast] + H+ [cytosol] + Phosphate [cytosol] | several | 3.6.3.30 | - | -
formate transport out via proton symport, chloroplast | Formate [chloroplast] + H+ [chloroplast] => Formate [cytosol] + H+ [cytosol] | several | - | Cre12.g541250.t1.2 or Cre06.g309000.t1.2 | -
Glutamate:gamma-aminobutyrate antiporter, chloroplast irreversible | 4-Aminobutanoate [cytosol] + L-Glutamate [chloroplast] => 4-Aminobutanoate [chloroplast] + L-Glutamate [cytosol] | several | - | Cre06.g292350.t1.2 | -
Glutamate:Na+ symporter, chloroplast | L-Glutamate [chloroplast] + Sodium [chloroplast] => L-Glutamate [cytosol] + Sodium [cytosol] | several | - | Cre10.g456400.t1.1 or Cre10.g456400.t2.1 | -
Amino acid transporter (glu-L), chloroplast | L-Glutamate [chloroplast] + H+ [chloroplast] => L-Glutamate [cytosol] + H+ [cytosol] | several | - | Cre06.g264450.t1.2 | -
glycerol 3-phosphate transport (chloroplast) | Glycerol 3-phosphate [chloroplast] => Glycerol 3-phosphate [cytosol] | several | - | Cre12.g503000.t1.2 | -
hco3 transport, chloroplast | H+ [cytosol] + Bicarbonate [cytosol] => H+ [chloroplast] + Bicarbonate [chloroplast] | several | - | - | -
Na+-translocating F-type ATPase, chloroplast | ATP [chloroplast] + H2O [chloroplast] + Sodium [chloroplast] => ADP [chloroplast] + H+ [chloroplast] + Sodium [cytosol] + Phosphate [chloroplast] | several | 3.6.3.15, 3.6.3.7 | Cre11.g467569.t1.1 | -
NADPH transport | Nicotinamide adenine dinucleotide phosphate - reduced [chloroplast] => Nicotinamide adenine dinucleotide phosphate - reduced [cytosol] | several | - | - | -
nad transport, chloroplast | Nicotinamide adenine dinucleotide [cytosol] => Nicotinamide adenine dinucleotide [chloroplast] | several | - | - | -
Phosphoenolpyruvate:Pi antiporter, chloroplast | Phosphoenolpyruvate [cytosol] + Phosphate [chloroplast] => Phosphoenolpyruvate [chloroplast] + Phosphate [cytosol] | several | - | Cre02.g106200.t1.2 or Cre03.g162000.t1.2 or Cre06.g263850.t1.1 or Cre08.g379350.t1.1 or Cre08.g382350.t1.2 | -
Pi:Na+ symporter, chloroplast | Sodium [chloroplast] + Phosphate [chloroplast] => Sodium [cytosol] + Phosphate [cytosol] | several | - | Cre12.g489400.t1.2 or Cre12.g491600.t1.1 or Cre02.g144650.t1.2 or Cre02.g144750.t1.1 or Cre02.g144700.t1.2 | -
PPI chloroplast transport | H+ [chloroplast] + Diphosphate [chloroplast] => Diphosphate [cytosol] | several | - | - | -
Thiosulfate porter, chloroplast | ATP [cytosol] + H2O [cytosol] + Thiosulfate [cytosol] => ADP [cytosol] + H+ [cytosol] + Phosphate [cytosol] + Thiosulfate [chloroplast] | several | 3.6.3.25 | (Cre06.g257000.t1.2 and Cre07.g348600.t1.1) or (Cre06.g257000.t1.2 and Cre06.g273750.t1.1) | -
S-Adenosyl-L-methionine reversible transport, chloroplast | S-Adenosyl-L-homocysteine [cytosol] + S-Adenosyl-L-methionine [chloroplast] <=> S-Adenosyl-L-homocysteine [chloroplast] + S-Adenosyl-L-methionine [cytosol] | several | - | Cre06.g286250.t1.2 | -
S-Adenosyl-L-methionine transport, chloroplast | S-Adenosyl-L-methionine [cytosol] <=> S-Adenosyl-L-methionine [chloroplast] | several | - | - | -
UDP-galactose:UMP antiporter, chloroplast | UDP-galactose [cytosol] + UMP [chloroplast] <=> UDP-galactose [chloroplast] + UMP [cytosol] | several | - | Cre01.g032050.t1.2 | -
UMP transport via diffusion, chloroplast | UMP [cytosol] <=> UMP [chloroplast] | several | - | - | -

Subsystem: Transport, chloroplast